AGORA2 Escherichia coli KTE106: Cell wall biosynthesis
Organism: Escherichia coli KTE106
40 reactions and 42 genes.

1. R07384
   CMP + 2 proton + Plasmenylethanolamine ⇌ 1-Alkenyl-2-acylglycerol + CDP-ethanolamine(1-)  (cytosol)
   Genes: WI9_RS01830 or WP_000964134.1

2. Ethanolamine ammonia-lyase, EC 4.3.1.7
   Ethanolamine → Acetaldehyde + Ammonium  (cytosol)
   Genes: (WI9_RS12420 or WP_000769961.1) or (WP_000372316.1 or WI9_RS12425) or (WP_000423740.1 or WI9_RS18820)

3. Ethanolamine phosphorylase, EC 4.99.1.-
   Ethanolamine + hydrogenphosphate → (2-Aminoethyl)phosphonate + Hydrogen peroxide  (cytosol)
   Genes: WI9_RS07815

4. glucosamine-1-phosphate N-acetyltransferase, EC 2.3.1.157
   Acetyl-CoA + D-Glucosamine 1-phosphate → N-Acetyl-D-glucosamine 1-phosphate + Coenzyme A + proton  (cytosol)
   Genes: 1169374.3.3910_5_4.peg

5. glutamine synthetase (uaaAgld), EC 6.3.1.2
   ATP + Ammonium + Undecaprenyl-diphospho-N-acetylmuramoyl-(N-acetylglucosamine)-L-alanyl-D-glutamyl-L-lysyl-D-alanyl-D-alanine → ADP + proton + hydrogenphosphate + Undecaprenyl-diphospho-N-acetylmuramoyl-(N-acetylglucosamine)-L-alanyl-D-glutaminyl-L-lysyl-D-alanyl-D-alanine  (cytosol)
   Genes: WI9_RS05075

6. 3-hydroxybutyryl-CoA dehydrogenase, EC 1.1.1.157
   3-hydroxyadipyl-CoA + Nicotinamide adenine dinucleotide → 2 proton + Nicotinamide adenine dinucleotide - reduced + 3-Oxoadipyl-CoA  (cytosol)

7. Hexadecanoyl(palmitoyl)-glycerol-3-phosphate O-acyltransferase
   Glycerol 3-phosphate + fa6coa,Iso-C16:0 CoA Isohexadecanoyl-CoA ⇌ 1-hexadecanoyl-sn-glycerol 3-phosphate + Coenzyme A  (cytosol)
   Genes: (WI9_RS04190 or WP_001272796.1) or (WI9_RS09375 and WI9_RS19025)

8. phosphoglucosamine mutase, EC 5.4.2.10
   D-Glucosamine 1-phosphate ⇌ D-Glucosamine 6-phosphate  (cytosol)
   Genes: 1169374.3.3292_3.peg

9. Stearoyl-glycerol-3-phosphate O-acyltransferase
   Glycerol 3-phosphate + Stearoyl-CoA (n-C18:0CoA) → 1-octadecanoyl-sn-glycerol 3-phosphate + Coenzyme A  (cytosol)
   Genes: (WP_001272796.1 or WI9_RS04190) or (WI9_RS09375 and WI9_RS19025)

10. Tetradecanoyl-CoA(myristoyl)-glycerol-3-phosphate O-acyltransferase
   Glycerol 3-phosphate + Tetradecanoyl-CoA (n-C14:0CoA) ⇌ 1-tetradecanoyl-sn-glycerol 3-phosphate + Coenzyme A  (cytosol)
   Genes: (WP_001272796.1 or WI9_RS04190) or (WI9_RS19025 and WI9_RS09375)

11. dTDP-4-amino-4,6-dideoxy-D-glucose transaminase, EC 2.6.1.59
   dTDP-4-dehydro-6-deoxy-alpha-D-glucose(2-) + L-glutamate → 2-Oxoglutarate + dTDP-4-amino-4,6-dideoxy-D-galactose  (cytosol)
   Genes: WI9_RS05550

12. dTDP-4-amino-4,6-dideoxy-D-glucose acetyltransferase, EC 2.3.1.210
   Acetyl-CoA + dTDP-4-amino-4,6-dideoxy-D-galactose → Coenzyme A + dTDP-4-acetamido-4,6-dideoxy-D-galactose + proton  (cytosol)
   Genes: WI9_RS05555

13. DTDP-4-Dehydrorhamnose 3, 5-Epimerase, EC 5.1.3.13
   dTDP-4-dehydro-6-deoxy-alpha-D-glucose(2-) → dTDP-4-dehydro-6-deoxy-L-mannose(2-)  (cytosol)
   Genes: WP_001100788.1 or WI9_RS24125 or WP_001100778.1 or WI9_RS14285

14. myristoyl-lipoteichoic acid synthesis (n=24), linked, N-acetylglucosamine substituted, EC 2.7.8.-
   Myristoyllipoteichoic acid (n=24), linked, unsubstituted + 24 UDP-N-acetyl-alpha-D-glucosamine(2-) ⇌ 24 proton + Myristoyllipoteichoic acid (n=24), linked, N-acetyl-D-glucosamine + 24 UDP  (cytosol)
   Genes: WI9_RS05585

15. palmitoyl-lipoteichoic acid synthesis (n=24), linked, N-acetylglucosamine substituted, EC 2.7.8.-
   Palmitoyllipoteichoic acid (n=24), linked, unsubstituted + 24 UDP-N-acetyl-alpha-D-glucosamine(2-) ⇌ 24 proton + Palmitoyllipoteichoic acid (n=24), linked, N-acetyl-D-glucosamine + 24 UDP  (cytosol)
   Genes: WI9_RS05585

16. stearoyl-lipoteichoic acid synthesis (n=24), linked, N-acetylglucosamine substituted, EC 2.7.8.-
   Stearoyllipoteichoic acid (n=24), linked, unsubstituted + 24 UDP-N-acetyl-alpha-D-glucosamine(2-) ⇌ 24 proton + Stearoyllipoteichoic acid (n=24), linked, N-acetyl-D-glucosamine + 24 UDP  (cytosol)
   Genes: WI9_RS05585

17. anteisopentadecanoyl-lipoteichoic acid synthesis (n=24), linked, N-acetylglucosamine substituted, EC 2.7.8.-
   Anteisopentadecanoyllipoteichoic acid (n=24), linked, unsubstituted + 24 UDP-N-acetyl-alpha-D-glucosamine(2-) ⇌ Anteisopentadecanoyllipoteichoic acid (n=24), linked, N-acetyl-D-glucosamine + 24 proton + 24 UDP  (cytosol)
   Genes: WI9_RS05585

18. anteisoheptadecanoyl-lipoteichoic acid synthesis (n=24), linked, N-acetylglucosamine substituted, EC 2.7.8.-
   Anteisoheptadecanoyllipoteichoic acid (n=24), linked, unsubstituted + 24 UDP-N-acetyl-alpha-D-glucosamine(2-) ⇌ Anteisoheptadecanoyllipoteichoic acid (n=24), linked, N-acetyl-D-glucosamine + 24 proton + 24 UDP  (cytosol)
   Genes: WI9_RS05585

19. isotetradecanoyl-lipoteichoic acid synthesis (n=24), linked, N-acetylglucosamine substituted, EC 2.7.8.-
   Isotetradecanoyllipoteichoic acid (n=24), linked, unsubstituted + 24 UDP-N-acetyl-alpha-D-glucosamine(2-) ⇌ 24 proton + Isotetradecanoyllipoteichoic acid (n=24), linked, N-acetyl-D-glucosamine + 24 UDP  (cytosol)
   Genes: WI9_RS05585

20. isopentadecanoyl-lipoteichoic acid synthesis (n=24), linked, N-acetylglucosamine substituted, EC 2.7.8.-
   Isopentadecanoyllipoteichoic acid (n=24), linked, unsubstituted + 24 UDP-N-acetyl-alpha-D-glucosamine(2-) ⇌ 24 proton + Isopentadecanoyllipoteichoic acid (n=24), linked, N-acetyl-D-glucosamine + 24 UDP  (cytosol)
   Genes: WI9_RS05585

21. isohexadecanoyl-lipoteichoic acid synthesis (n=24), linked, N-acetylglucosamine substituted, EC 2.7.8.-
   Isohexadecanoyllipoteichoic acid (n=24), linked, unsubstituted + 24 UDP-N-acetyl-alpha-D-glucosamine(2-) ⇌ 24 proton + Isohexadecanoyllipoteichoic acid (n=24), linked, N-acetyl-D-glucosamine + 24 UDP  (cytosol)
   Genes: WI9_RS05585

22. isoheptadecanoyl-lipoteichoic acid synthesis (n=24), linked, N-acetylglucosamine substituted, EC 2.7.8.-
   Isoheptadecanoyllipoteichoic acid (n=24), linked, unsubstituted + 24 UDP-N-acetyl-alpha-D-glucosamine(2-) ⇌ 24 proton + Isoheptadecanoyllipoteichoic acid (n=24), linked, N-acetyl-D-glucosamine + 24 UDP  (cytosol)
   Genes: WI9_RS05585

23. teichuronic acid n=45 unlinked GalNAc-GlcA repeated
   45 UDP-N-acetyl-D-galactosamine(2-) + 45 UDP-D-glucuronate ⇌ 45 proton + teichuronic acid (GlcA + GalNac, 45 repeating unit) + 45 UDP + 45 UMP  (cytosol)
   Genes: unknown gene and WI9_RS14290 and unknown genes

24. UDP-N-acetylenolpyruvoylglucosamine reductase, EC 1.1.1.158
   proton + Nicotinamide adenine dinucleotide phosphate - reduced + UDP-N-acetyl-3-O-(1-carboxyvinyl)-D-glucosamine → Nicotinamide adenine dinucleotide phosphate + UDP-N-acetylmuramate  (cytosol)
   Genes: WI9_RS04550 or WP_001016654.1

25. UDP-N-acetylmuramoyl-L-alanine synthetase, EC 6.3.2.8
   L-alanine + ATP + UDP-N-acetylmuramate → ADP + proton + hydrogenphosphate + UDP-N-acetylmuramoyl-L-alanine  (cytosol)
   Genes: WI9_RS01810 or (WP_000919226.1 or WP_000030923.1)

26. UDP-N-acetylmuramoyl-L-alanyl-D-glutamate synthetase, EC 6.3.2.9
   ATP + D-Glutamate + UDP-N-acetylmuramoyl-L-alanine → ADP + proton + hydrogenphosphate + UDP-N-acetylmuramoyl-L-alanyl-D-glutamate  (cytosol)
   Genes: WI9_RS01825

27. UDP-N-acetylmuramoyl-L-alanyl-D-glutamate:L-lysine ligase
   ATP + L-lysine + UDP-N-acetylmuramoyl-L-alanyl-D-glutamate ⇌ ADP + proton + hydrogenphosphate + UDP-N-acetylmuramoyl-L-alanyl-alpha-D-glutamyl-L-lysine  (cytosol)
   Genes: WI9_RS10260 or WP_001298273.1

28. UDP-N-acetylmuramoyl-L-alanyl-D-glutamyl-meso-2,6-diaminopimelate synthetase, EC 6.3.2.13
   meso-2,6-Diaminoheptanedioate + ATP + UDP-N-acetylmuramoyl-L-alanyl-D-glutamate → ADP + proton + hydrogenphosphate + UDP-N-acetylmuramoyl-L-alanyl-D-gamma-glutamyl-meso-2,6-diaminopimelate  (cytosol)
   Genes: WI9_RS01840

29. UDP-N-acetylmuramoyl-L-alanyl-D-glutamyl-meso-2,6-diaminopimeloyl-D-alanyl-D-alanine synthetase, EC 6.3.2.15
   D-Alanyl-D-alanine + ATP + UDP-N-acetylmuramoyl-L-alanyl-D-gamma-glutamyl-meso-2,6-diaminopimelate → ADP + proton + hydrogenphosphate + UDP-N-acetylmuramoyl-L-alanyl-D-glutamyl-meso-2,6-diaminopimeloyl-D-alanyl-D-alanine  (cytosol)

30. phospho-N-acetylmuramoyl-pentapeptide-transferase (meso-2,6-diaminopimelate), EC 2.7.8.13
   Undecaprenyl phosphate + UDP-N-acetylmuramoyl-L-alanyl-D-glutamyl-meso-2,6-diaminopimeloyl-D-alanyl-D-alanine → Undecaprenyl-diphospho-N-acetylmuramoyl-L-alanyl-D-glutamyl-meso-2,6-diaminopimeloyl-D-alanyl-D-alanine + UMP  (cytosol)
   Genes: WP_000964134.1 or WI9_RS01830

31. UDP-N-acetylglucosamine-N-acetylmuramyl-(pentapeptide)pyrophosphoryl-undecaprenol N-acetylglucosamine transferase, EC 2.4.1.227
   UDP-N-acetyl-alpha-D-glucosamine(2-) + Undecaprenyl-diphospho-N-acetylmuramoyl-L-alanyl-D-glutamyl-meso-2,6-diaminopimeloyl-D-alanyl-D-alanine → proton + Undecaprenyl-diphospho-N-acetylmuramoyl-(N-acetylglucosamine)-L-ala-D-glu-meso-2,6-diaminopimeloyl-D-ala-D-ala + UDP  (cytosol)
   Genes: WP_000016564.1 or WI9_RS01815

32. glutamine synthetase (uaagmda), EC 6.3.1.2
   ATP + Ammonium + Undecaprenyl-diphospho-N-acetylmuramoyl-(N-acetylglucosamine)-L-ala-D-glu-meso-2,6-diaminopimeloyl-D-ala-D-ala → ADP + proton + hydrogenphosphate + Undecaprenyl-diphospho-N-acetylmuramoyl-(N-acetylglucosamine)-L-alanyl-D-glutaminyl-meso-2,6-diaminopimeloyl-D-alanyl-D-alanine  (cytosol)
   Genes: WI9_RS05075

33. Peptidoglycan subunit synthesis
   Peptidoglycan polymer (n-1 subunits) + proton + Undecaprenyl-diphospho-N-acetylmuramoyl-(N-acetylglucosamine)-L-ala-D-glu-meso-2,6-diaminopimeloyl-D-ala-D-ala → Peptidoglycan polymer (n subunits) + Carbon dioxide + Undecaprenyl diphosphate  (cytosol)
   Genes: WI9_RS07705 or WI9_RS01505

34. undecaprenyl-diphosphatase, EC 3.6.1.27
   Water + Undecaprenyl diphosphate → proton + hydrogenphosphate + Undecaprenyl phosphate  (cytosol)
   Genes: WP_001305111.1 or WP_000892317.1 or WI9_RS09385

35. UDP-N-acetylglucosamine:undecaprenylphosphate N-acetylglucosamine -1-phosphate transferase, EC 2.7.8.33
   UDP-N-acetyl-alpha-D-glucosamine(2-) + Undecaprenyl phosphate → UMP + Undecaprenyl diphospho N-acetyl-glucosamine  (cytosol)
   Genes: WI9_RS05585

36. phospho-N-acetylmuramoyl-pentapeptide-transferase (gamma-glutamate), EC 2.7.8.13
   UDP-N-acetylmuramoyl-L-alanyl-gamma-D-glutamyl-L-lysyl-D-alanyl-D-alanine + Undecaprenyl phosphate → Undecaprenyl-diphospho-N-acetylmuramoyl-L-alanyl-gamma-D-glutamyl-L-lysyl-D-alanyl-D-alanine + UMP  (cytosol)
   Genes: WI9_RS01830 or WP_000964134.1

37. UDP-N-acetylglucosamine-N-acetylmuramyl-(pentapeptide)pyrophosphoryl-undecaprenol N-acetylglucosamine transferase, EC 2.4.1.227
   Undecaprenyl-diphospho-N-acetylmuramoyl-L-alanyl-gamma-D-glutamyl-L-lysyl-D-alanyl-D-alanine + UDP-N-acetyl-alpha-D-glucosamine(2-) → proton + Undecaprenyl-diphospho-N-acetylmuramoyl-(N-acetylglucosamine)-L-alanyl-gamma-D-glutamyl-L-lysyl-D-alanyl-D-alanine + UDP  (cytosol)
   Genes: WP_000016564.1 or WI9_RS01815

38. glutamine synthetase (uaaGgla), EC 6.3.1.2
   ATP + Ammonium + Undecaprenyl-diphospho-N-acetylmuramoyl-(N-acetylglucosamine)-L-alanyl-gamma-D-glutamyl-L-lysyl-D-alanyl-D-alanine → ADP + proton + hydrogenphosphate + Undecaprenyl-diphospho-N-acetylmuramoyl-(N-acetylglucosamine)-L-alanyl-D-isoglutaminyl-L-lysyl-D-alanyl-D-alanine  (cytosol)
   Genes: WI9_RS05075

39. Undecaprenyl diphosphate synthase, EC 2.5.1.31
   Farnesyl diphosphate + 8 Isopentenyl diphosphate → 8 Diphosphate + Undecaprenyl diphosphate  (cytosol)
   Genes: WI9_RS01390

40. URFGTT, EC 2.1.1.-
   2-Octaprenyl-6-methoxy-1,4-benzoquinone + S-Adenosyl-L-methionine → 2-Octaprenyl-3-methyl-6-methoxy-1,4-benzoquinone + S-Adenosyl-L-homocysteine + proton  (cytosol)
   Genes: 1169374.3.4026_13.peg